One subsystem of AGORA 1.03 Vibrio furnissii NCTC 11218, a genome-scale metabolic model of Vibrio furnissii NCTC 11218: 45 reactions and 40 genes.

- (S)-3-Hydroxyisobutyryl-CoA + H2O → 3-hydroxy-2-methylpropanoate + CoA + H+ in the cytosol. 3-hydroxyisobutyryl-CoA hydrolase (EC 3.1.2.4), encoded by g.3645.peg.3422 or g.3645.peg.3422.
- 3-hydroxy-2-methylpropanoate + NAD+ → 2-methyl-3-oxopropanoate + H+ + NADH in the cytosol. 3 hydroxyisobutyrate dehydrogenase, encoded by g.3645.peg.3946 or (g.3645.peg.1506 or g.3645.peg.2341) or g.3645.peg.3946.
- 2-methyl-3-oxopropanoate + CoA + NAD+ → CO2 + NADH + Propanoyl-CoA in the cytosol. methylmalonate-semialdehyde dehydrogenase (EC 1.2.1.27), encoded by g.3645.peg.3638.
- (R)-2,3-Dihydroxy-3-methylbutanoate → 3-methyl-2-oxobutanoate + H2O in the cytosol. dihydroxy-acid dehydratase (2,3-dihydroxy-3-methylbutanoate) (EC 4.2.1.9), encoded by 903510.3.peg.273.
- 3-methyl-2-oxobutanoate + H+ + Thiamine diphosphate → 2-Methyl-1-hydroxypropyl-TPP + CO2 in the cytosol. Branched-chain alpha-keto acid dehydrogenase, E1 component, beta subunit (EC 1.2.4.4), encoded by g.3645.peg.3547 and g.3645.peg.3639.
- 2-Methyl-1-hydroxypropyl-TPP + lipoamide ⇌ S-(2-Methylpropanoyl)-dihydrolipoamide + Thiamine diphosphate in the cytosol. LPAMMPT, encoded by g.3645.peg.3547 and g.3645.peg.3639.
- dihydrolipoamide + isobutyryl-CoA(4-) ⇌ S-(2-Methylpropanoyl)-dihydrolipoamide + CoA in the cytosol. 2-methylpropanoyl-coa[c]:enzyme N6-(dihydrolipoyl)lysine, encoded by g.3645.peg.3024.
- 3-methyl-2-oxopentanoate + H+ + Thiamine diphosphate → 2-Methyl-1-hydroxybutyl-TPP + CO2 in the cytosol. 3 methyl 2 oxopentanoate decarboxylase, encoded by g.3645.peg.3639 and g.3645.peg.3547.
- 2-Methyl-1-hydroxybutyl-TPP + lipoamide ⇌ S-(2-Methylbutanoyl)-dihydrolipoamide + Thiamine diphosphate in the cytosol. LPAMMBT2, encoded by g.3645.peg.3639 and g.3645.peg.3547.
- 2-methylbutanoyl-CoA(4-) + dihydrolipoamide ⇌ S-(2-Methylbutanoyl)-dihydrolipoamide + CoA in the cytosol. (S)-2-methylbutanoyl-CoA:enzyme N6-(dihydrolipoyl)lysine S-(2-methylbutanoyl)transferase, encoded by g.3645.peg.3024.
- dihydrolipoamide + Isovaleryl-CoA ⇌ S-(2-Methylbutanoyl)-dihydrolipoamide + CoA in the cytosol. 3-methylbutanoyl-CoA:enzyme N6-(dihydrolipoyl)lysine, encoded by g.3645.peg.3024.
- 4-methyl-2-oxopentanoate + H+ + Thiamine diphosphate → 3-Methyl-1-hydroxybutyl-TPP + CO2 in the cytosol. 4-methyl-2-oxopentanoate decarboxylase, encoded by g.3645.peg.3547 and g.3645.peg.3639.
- 3-Methyl-1-hydroxybutyl-TPP + lipoamide ⇌ S-(3-Methylbutanoyl)-dihydrolipoamide + Thiamine diphosphate in the cytosol. LPAMMBT, encoded by g.3645.peg.3547 and g.3645.peg.3639.
- 2-Oxobutanoate + Hydroxy ethyl Thiamin diphosphate ⇌ (S)-2-Aceto-2-hydroxybutanoate + Thiamine diphosphate in the cytosol. (S)-2-Aceto-2-hydroxybutanoate pyruvate-lyase (carboxylating), encoded by 903510.3.peg.270 or 903510.3.peg.271 or 903510.3.peg.774 or 903510.3.peg.775.
- (S)-2-Aceto-2-hydroxybutanoate ⇌ (R)-3-Hydroxy-3-methyl-2-oxopentanoate in the cytosol. (S)-2-Aceto-2-hydroxybutanoate isomerase, encoded by (g.3645.peg.1270 or g.3645.peg.1673 or g.3645.peg.1278) or (g.3645.peg.1270 or g.3645.peg.1278 or g.3645.peg.1673).
- (R)-2,3-Dihydroxy-3-methylpentanoate + NADP+ ⇌ (R)-3-Hydroxy-3-methyl-2-oxopentanoate + H+ + NADPH in the cytosol. (R)-2,3-Dihydroxy-3-methylpentanoate:NADP+ oxidoreductase, encoded by (g.3645.peg.1270 or g.3645.peg.1278 or g.3645.peg.1673) or (g.3645.peg.1270 or g.3645.peg.1673 or g.3645.peg.1278).
- (S)-2-Aceto-2-hydroxybutanoate + H+ + NADPH ⇌ (R)-2,3-Dihydroxy-3-methylpentanoate + NADP+ in the cytosol. ketol-acid reductoisomerase (2-Acetolactate) (EC 1.1.1.86), encoded by 903510.3.peg.239 or 903510.3.peg.240 or 903510.3.peg.241.
- (R)-2,3-Dihydroxy-3-methylpentanoate → 3-methyl-2-oxopentanoate + H2O in the cytosol. Dihydroxy-acid dehydratase (2,3-dihydroxy-3-methylpentanoate) (EC 4.2.1.9), encoded by 903510.3.peg.273.
- 2-Oxoglutarate + L-isoleucine ⇌ 3-methyl-2-oxopentanoate + L-glutamate(1-) in the cytosol. Isoleucine Transaminase (EC 2.6.1.42), encoded by 903510.3.peg.272.
- 3-methyl-2-oxopentanoate + CoA + NAD+ → 2-methylbutanoyl-CoA(4-) + CO2 + NADH in the cytosol. 2-oxoisovalerate dehydrogenase (acylating; 3-methyl-2-oxopentanoate) (EC 1.2.1, 1.2.1.25), no gene assigned.
- 2-methylbutanoyl-CoA(4-) + FAD ⇌ 2-methylcrotonoyl-CoA(4-) + FADH2 in the cytosol. (S)-2-methylbutanoyl-coa[c]:acceptor 2,3-oxidoreductase, encoded by g.3645.peg.3509.
- 2 2-methylbutanoyl-CoA(4-) + O2 → 2 2-methylcrotonoyl-CoA(4-) + 2 H2O in the cytosol. (S)-2-methylbutanoyl-CoA:oxygen 2,3-oxidoreductase (EC 1.3.99.2), encoded by g.3645.peg.803 or g.3645.peg.1358.
- 2-Oxoglutarate + L-leucine ⇌ 4-methyl-2-oxopentanoate + L-glutamate(1-) in the cytosol. Leucine Transaminase (EC 2.6.1.42, 2.6.1.6, 2.6.1.67), encoded by 903510.3.peg.272.
- 4-methyl-2-oxopentanoate + CoA + NAD+ ⇌ CO2 + Isovaleryl-CoA + NADH in the cytosol. 2-oxoisovalerate dehydrogenase (acylating; 4-methyl-2-oxopentaoate) (EC 1.2.1, 1.2.1.25), no gene assigned.
- FAD + Isovaleryl-CoA ⇌ 3-methylbut-2-enoyl-CoA(4-) + FADH2 in the cytosol. 3-Methylbutanoyl-CoA:(acceptor) 2,3-oxidoreductase, encoded by g.3645.peg.3676.
- 3-methylbut-2-enoyl-CoA(4-) + ATP + Bicarbonate ⇌ trans-3-methylglutaconyl-CoA(5-) + ADP + H+ + phosphate in the cytosol. Methylcrotonyl-CoA carboxylase, encoded by unknown gene and g.3645.peg.3534.
- Hydroxymethylglutaryl-CoA ⇌ trans-3-methylglutaconyl-CoA(5-) + H2O in the cytosol. (S)-3-Hydroxy-3-methylglutaryl-CoA hydro-lyase, encoded by g.3645.peg.3068 or g.3645.peg.3068.
- 2-Oxoglutarate + L-valine ⇌ 3-methyl-2-oxobutanoate + L-glutamate(1-) in the cytosol. Valine Transaminase (EC 2.6.1.42, 2.6.1.6), encoded by 903510.3.peg.272.
- 3-Carboxy-3-hydroxy-4-methylpentanoate + CoA + H+ ⇌ 3-methyl-2-oxobutanoate + Acetyl-CoA + H2O in the cytosol. 3-methyl-2-oxobutanoate synthase, encoded by 903510.3.peg.3768 or 903510.3.peg.768.
- 3-methyl-2-oxobutanoate + CoA + NAD+ → CO2 + isobutyryl-CoA(4-) + NADH in the cytosol. 2-oxoisovalerate dehydrogenase (acylating; 3-methyl-2-oxobutanoate) (EC 1.2.1.25), no gene assigned.
- 2 isobutyryl-CoA(4-) + O2 → 2 2-Methylprop-2-enoyl-CoA + 2 H2O in the cytosol. acyl-CoA dehydrogenase (Isobutiryl-CoA) (EC 1.3.99.2), encoded by g.3645.peg.1358 or g.3645.peg.803.
- FAD + isobutyryl-CoA(4-) ⇌ 2-Methylprop-2-enoyl-CoA + FADH2 in the cytosol. 2-Methylpropanoyl-coa[c]:(acceptor) 2,3-oxidoreductase, encoded by g.3645.peg.3509.
- pyruvate + L-valine ⇌ 3-methyl-2-oxobutanoate + L-alanine in the cytosol. Valine-pyruvate aminotransferase, reversible (EC 2.6.1.66), encoded by 903510.3.peg.287.
- H+ + pyruvate + Thiamine diphosphate → CO2 + Hydroxy ethyl Thiamin diphosphate in the cytosol. pyruvatethiamin diphosphate acetaldehydetransferase, encoded by 903510.3.peg.270 or 903510.3.peg.271 or 903510.3.peg.774 or 903510.3.peg.775.
- (S)-2-Acetolactate + Thiamine diphosphate ⇌ Hydroxy ethyl Thiamin diphosphate + pyruvate in the cytosol. 2-Acetolactate pyruvate-lyase (carboxylating) (EC 2.2.1.6), encoded by 903510.3.peg.270 or 903510.3.peg.271 or 903510.3.peg.774 or 903510.3.peg.775.
- S-Acetyldihydrolipoamide + Thiamine diphosphate → Hydroxy ethyl Thiamin diphosphate + lipoamide in the cytosol. Lipoamide synthase, encoded by g.3645.peg.4530.
- 3-Carboxy-2-hydroxy-4-methylpentanoate + NAD+ ⇌ 3-Carboxy-4-methyl-2-oxopentanoate + H+ + NADH in the cytosol. 3-isopropylmalate dehydrogenase (EC 1.1.1.85), encoded by 903510.3.peg.767.
- 3-Carboxy-4-methyl-2-oxopentanoate + H+ → 4-methyl-2-oxopentanoate + CO2 in the cytosol. 2-Oxo-4-methyl-3-carboxypentanoate decarboxylation (EC 1.1.1.85), encoded by g.3645.peg.4064.
- 3-Carboxy-2-hydroxy-4-methylpentanoate ⇌ 2-Isopropylmaleate + H2O in the cytosol. 3-isopropylmalate dehydratase (EC 4.2.1.33), encoded by 903510.3.peg.765 or 903510.3.peg.766.
- 2-Isopropylmaleate + H2O ⇌ 3-Carboxy-3-hydroxy-4-methylpentanoate in the cytosol. 2-isopropylmalate hydratase (EC 4.2.1.33), encoded by g.3645.peg.4416 or g.3645.peg.4512 or (g.3645.peg.4416 and g.3645.peg.4512).
- (R)-2,3-Dihydroxy-3-methylbutanoate + NADP+ ⇌ (S)-2-Acetolactate + H+ + NADPH in the cytosol. ketol-acid reductoisomerase (2,3-dihydroxy-3-methylbutanoate) (EC 1.1.1.383, 1.1.1.86), encoded by 903510.3.peg.239 or 903510.3.peg.240 or 903510.3.peg.241.
- (S)-2-Acetolactate ⇌ 2-Oxo-3-hydroxyisovalerate in the cytosol. (S)-2-Acetolactate isomerase, encoded by g.3645.peg.1270 or g.3645.peg.1278 or g.3645.peg.1673.
- (R)-2,3-Dihydroxy-3-methylbutanoate + NADP+ ⇌ 2-Oxo-3-hydroxyisovalerate + H+ + NADPH in the cytosol. ketol-acid reductoisomerase (2,3-dihydroxy-3-methylbutanoate), encoded by 903510.3.peg.239 or 903510.3.peg.240 or 903510.3.peg.241.
- 2-methylacetoacetyl-CoA(4-) + CoA → Acetyl-CoA + Propanoyl-CoA in the cytosol. 2-Methylacetyl-CoA thiolase (EC 2.3.1.16, 2.3.1.9), encoded by g.3645.peg.3934 or (g.3645.peg.1356 or g.3645.peg.2619 or g.3645.peg.2241).
- CoA + 3-oxopropanoate + NAD+ → Acetyl-CoA + CO2 + NADH in the cytosol. methylmalonate-semialdehyde dehydrogenase (malonic semialdehyde) (EC 1.2.1, 1.2.1.18, 1.2.1.27), encoded by g.3645.peg.3638.

Subsystem: Valine, leucine, and isoleucine metabolism